TCA cycle in an organism or community that the file does not name
Subsystem of SRR9220488.asm1 (Gibbons-Lab/2021_microbiome_course_data), a genome-scale metabolic model of an organism or community that the file does not name. It holds 5 reactions and 15 genes.
The model file names no subsystems; reactions are grouped by the subsystem or pathway that their identifiers have in BiGG, VMH, KEGG or MetaCyc, so a group may be only a fragment of its pathway.

1. FRD5, EC 1.3.99.1
   Fumarate + Menaquinol 6 -> Menaquinone 6 + Succinate  (cytosol)
   Genes: k141_267_21 and k141_736_8

2. 2-oxoglutarate synthase (rev), EC 1.2.7.3
   2-Oxoglutarate + Coenzyme A + Oxidized ferredoxin -> H+ + CO2 + Reduced ferredoxin + Succinyl-CoA  (cytosol)
   Genes: k141_24_2 and k141_24_3

3. Pyruvate carboxylase, EC 6.4.1.1
   ATP + Bicarbonate + Pyruvate -> ADP + H+ + Oxaloacetate + Phosphate  (cytosol)
   Genes: k141_166_3 or k141_290_28 or k141_32_1 or k141_470_9 or (k141_290_28 and k141_378_16)

4. Pyruvate dehydrogenase (dihydrolipoamide dehydrogenase) reversible, EC 1.8.1.4
   Dihydrolipoamide + Nicotinamide adenine dinucleotide -> H+ + Lipoamide + Nicotinamide adenine dinucleotide - reduced  (cytosol)
   Genes: k141_120_25 or k141_241_67 or k141_604_6 or k141_654_47 or k141_690_4

5. Oxoglutarate dehydrogenase (lipoamide), EC 1.2.4.2
   2-Oxoglutarate + H+ + Lipoamide <-> CO2 + S Succinyldihydrolipoamide  (cytosol)
   Genes: k141_730_21

Genes: k141_730_21, k141_267_21, k141_736_8, k141_24_2, k141_24_3, k141_166_3, k141_290_28, k141_32_1, k141_470_9, k141_378_16, k141_120_25, k141_241_67, k141_604_6, k141_654_47, k141_690_4